SRR9220396.asm1 (Gibbons-Lab/2021_microbiome_course_data): Glutamate metabolism
Organism: an organism or community that the file does not name
8 reactions and 14 genes.
The model file names no subsystems; reactions are grouped by the subsystem or pathway that their identifiers have in BiGG, VMH, KEGG or MetaCyc, so a group may be only a fragment of its pathway.

1. Glutaminase (GLUNpp), EC 1.4.1.13, 1.4.7.1, 3.5.1.2, 3.5.1.38, 4.3.3.6, 6.3.4.2, 6.3.5.2, 6.3.5.4, 6.3.5.5
   L-Glutamine + H2O => L-Glutamate + Ammonium  (periplasm)
   Genes: k141_29_8

2. UDP N acetylglucosamine diphosphorylase (UDPACGLP), EC 2.7.7.23
   N-Acetyl-D-glucosamine 1-phosphate + H+ + UTP <=> Diphosphate + UDP-N-acetyl-D-galactosamine  (cytosol)
   Genes: k141_41_20

3. Glutamine synthetase (GLNS), EC 6.3.1.2
   ATP + L-Glutamate + Ammonium => ADP + L-Glutamine + H+ + Phosphate  (cytosol)
   Genes: k141_95_8

4. Glutaminase (GLUN), EC 1.4.1.13, 1.4.7.1, 3.5.1.2, 3.5.1.38, 4.3.3.6, 6.3.4.2, 6.3.5.2, 6.3.5.4, 6.3.5.5
   L-Glutamine + H2O => L-Glutamate + Ammonium  (cytosol)
   Genes: k141_12_27 or k141_156_13 or k141_164_23 or k141_189_8 or k141_189_9 or k141_213_50 or k141_29_8

5. Glutamate dehydrogenase  NAD (GLUDxi), EC 1.4.1.2, 1.4.1.3, 1.4.1.4
   L-Glutamate + H2O + NAD+ <=> 2-Oxoglutarate + H+ + NADH + Ammonium  (cytosol)
   Genes: k141_158_2

6. Glutamate dehydrogenase (NADP) (GLUDy), EC 1.4.1.13, 1.4.1.3, 1.4.1.4
   L-Glutamate + H2O + NADP+ <=> 2-Oxoglutarate + H+ + NADPH + Ammonium  (cytosol)
   Genes: k141_158_2

7. Glutamate synthase  NADH2 (GLUSx), EC 1.4.1.14
   2-Oxoglutarate + L-Glutamine + H+ + NADH => 2 L-Glutamate + NAD+  (cytosol)
   Genes: k141_192_96 or k141_213_50 or k141_70_15

8. Glutamate synthase (NADPH) (GLUSy), EC 1.4.1.13
   2-Oxoglutarate + L-Glutamine + H+ + NADPH => 2 L-Glutamate + NADP+  (cytosol)
   Genes: k141_126_29 or k141_192_96 or k141_213_50 or k141_25_16

Genes: k141_95_8, k141_158_2, k141_12_27, k141_156_13, k141_164_23, k141_189_8, k141_189_9, k141_213_50, k141_29_8, k141_192_96, k141_70_15, k141_126_29, k141_25_16, k141_41_20